Pentose and glucuronate interconversions in Clostridioides difficile 630
Subsystem of Clostridioides difficile 630_GCF_000009205.2.seed (wupeng1998/PEAR), a genome-scale metabolic model of Clostridioides difficile 630. It holds 6 reactions and 9 genes.
The model file names no subsystems; reactions are grouped by the subsystem or pathway that their identifiers have in BiGG, VMH, KEGG or MetaCyc, so a group may be only a fragment of its pathway.

- L-ribulose-5-phosphate ⇌ D-Xylulose5-phosphate in the cytosol. L-ribulose-5-phosphate 4-epimerase (EC 5.1.3.4), encoded by araD.
- Xylose ⇌ D-Lyxulose in the cytosol. D-xylose aldose-ketose-isomerase (EC 5.3.1.5), encoded by xylA.
- ATP + D-Lyxulose → ADP + H+ + D-Xylulose5-phosphate in the cytosol. ATP:D-xylulose 5-phosphotransferase (EC 2.7.1.17), encoded by WP_003431356.1.
- UTP + Glucose-1-phosphate → PPi + UDP-glucose in the cytosol. UTP:alpha-D-glucose-1-phosphate uridylyltransferase (EC 2.7.7.9), encoded by galU or galU.
- H2O + 2 NAD + UDP-glucose ⇌ 2 NADH + 3 H+ + UDPglucuronate in the cytosol. UDP-glucose:NAD+ 6-oxidoreductase (EC 1.1.1.22), encoded by KNZ77_RS13700.
- D-Altronate → H2O + 2-keto-3-deoxygluconate in the cytosol. D-altronate hydro-lyase (2-dehydro-3-deoxy-D-gluconate-forming) (EC 4.2.1.7), encoded by WP_009898047.1 or WP_003439843.1 or WP_003439842.1 or WP_009891186.1.